A KEGG organism pathway
Organism: Brucella anthropi ATCC 49188 (Prokaryotes > Bacteria > Alphaproteobacteria > Brucella)
Genes are placed on KEGG's reference pathway by orthology. The organism may not use every step.

Reaction sequence 1
1) L-Aspartate => Iminoaspartate. L-Aspartate + Oxygen <=> Iminoaspartate + Hydrogen peroxide (R00481, EC 1.4.3.16). Catalysed by L-aspartate oxidase: Oant_0430. Alternatively: L-Aspartate + NAD+ <=> Iminoaspartate + NADH + H+ (R07410, EC 1.4.1.21). Catalysed by aspartate dehydrogenase: Oant_4396. Alternatively: L-Aspartate + NADP+ <=> Iminoaspartate + NADPH + H+ (R07407, EC 1.4.1.21). Catalysed by aspartate dehydrogenase: Oant_4396.
2) Iminoaspartate => Quinolinate. Quinolinate + 2 H2O + Orthophosphate <=> Iminoaspartate + Glycerone phosphate (R04292, EC 2.5.1.72). Catalysed by quinolinate synthase: Oant_0429.
3) Quinolinate => Nicotinate D-ribonucleotide. Nicotinate D-ribonucleotide + Diphosphate + CO2 <=> Quinolinate + 5-Phospho-alpha-D-ribose 1-diphosphate (R03348, EC 2.4.2.19). Catalysed by nicotinate-nucleotide pyrophosphorylase (carboxylating): Oant_0431.
4) Nicotinate D-ribonucleotide <=> Deamino-NAD+. ATP + Nicotinate D-ribonucleotide <=> Diphosphate + Deamino-NAD+ (R03005, EC 2.7.7.18). Catalysed by nicotinate-nucleotide adenylyltransferase: Oant_1057.
5) Deamino-NAD+ => NAD+. ATP + Deamino-NAD+ + Ammonia <=> AMP + Diphosphate + NAD+ (R00189, EC 6.3.1.5). Catalysed by NAD+ synthase: Oant_2097.

Further reactions
Succinate semialdehyde => Succinate. Succinate semialdehyde + NAD+ + H2O <=> Succinate + NADH + H+ (R00713, EC 1.2.1.16). Catalysed by succinate-semialdehyde dehydrogenase / glutarate-semialdehyde dehydrogenase: Oant_1275, Oant_4390.
Succinate semialdehyde => Succinate. Succinate semialdehyde + NADP+ + H2O <=> Succinate + NADPH + H+ (R00714, EC 1.2.1.16, 1.2.1.79). Catalysed by succinate-semialdehyde dehydrogenase / glutarate-semialdehyde dehydrogenase: Oant_1275, Oant_4390.
Nicotinate D-ribonucleotide <=> Nicotinate. Nicotinate D-ribonucleotide + Diphosphate + ADP + Orthophosphate <=> Nicotinate + 5-Phospho-alpha-D-ribose 1-diphosphate + ATP + H2O + H+ (R01724, EC 6.3.4.21). Catalysed by nicotinate phosphoribosyltransferase: Oant_0125.
Nicotinate D-ribonucleotide => Nicotinate D-ribonucleoside. Nicotinate D-ribonucleotide + H2O <=> Nicotinate D-ribonucleoside + Orthophosphate (R03346, EC 3.1.3.5). Catalysed by 5'/3'-nucleotidase: Oant_2341.
Deamino-NAD+ => Nicotinate D-ribonucleotide. Deamino-NAD+ + H2O <=> AMP + Nicotinate D-ribonucleotide (R03004, EC 3.6.1.22, 3.6.1.9). Catalysed by NAD+ diphosphatase: Oant_0019; nucleoside triphosphate diphosphatase: Oant_2150.
Nicotinamide => Nicotinate. Nicotinamide + H2O <=> Nicotinate + Ammonia (R01268, EC 3.5.1.19). Catalysed by nicotinamidase/pyrazinamidase: Oant_1709.
NAD+ => Nicotinamide D-ribonucleotide. NAD+ + H2O <=> AMP + Nicotinamide D-ribonucleotide (R00103, EC 3.6.1.22, 3.6.1.9). Catalysed by NAD+ diphosphatase: Oant_0019; nucleoside triphosphate diphosphatase: Oant_2150.
Nicotinamide D-ribonucleotide <=> NAD+. ATP + Nicotinamide D-ribonucleotide <=> Diphosphate + NAD+ (R00137, EC 2.7.7.18). Catalysed by nicotinate-nucleotide adenylyltransferase: Oant_1057.
NAD+ => NADP+. ATP + NAD+ <=> ADP + NADP+ (R00104, EC 2.7.1.23). Catalysed by NAD+ kinase: Oant_2250.
NAD+ <=> NADP+. NADPH + NAD+ + H+ <=> NADP+ + NADH + H+ (R13176, EC 7.1.1.1). Catalysed by proton-translocating NAD(P)+ transhydrogenase subunit alpha: Oant_1384, Oant_1385; proton-translocating NAD(P)+ transhydrogenase subunit beta: Oant_1386.
Nicotinamide D-ribonucleotide => Nicotinate D-ribonucleotide. Nicotinamide D-ribonucleotide + H2O <=> Nicotinate D-ribonucleotide + Ammonia (R02322, EC 3.5.1.42). Catalysed by nicotinamide-nucleotide amidase: Oant_2068.
Nicotinamide D-ribonucleotide => Nicotinamide-beta-riboside. Nicotinamide D-ribonucleotide + H2O <=> Nicotinamide-beta-riboside + Orthophosphate (R02323, EC 3.1.3.5). Catalysed by 5'/3'-nucleotidase: Oant_2341.

This pathway is Nicotinate and nicotinamide metabolism - Brucella anthropi ATCC 49188.
KEGG pathway oan00760
Class: Metabolism > Metabolism of cofactors and vitamins

Modules complete in this genome
NAD biosynthesis, aspartate => quinolinate => NAD (M00115)
